Metabolic pathways - Aquipseudomonas alcaligenes (part 5 of 8)
KEGG pathway palc01100
Organism: Aquipseudomonas alcaligenes (Prokaryotes > Bacteria > other Gammaproteobacteria > Aquipseudomonas)
The steps and any description are KEGG's general ones. This genome's genes are matched to them by orthology.
Only part of this genome's gene assignments is listed here.

Reductive citrate cycle (Arnon-Buchanan cycle) (module M00173, partly present):
Step 13: (3S)-Citryl-CoA <=> Oxaloacetate + Acetyl-CoA. Reaction R00354.

Methionine biosynthesis, aspartate => homoserine => methionine (module M00017, partly present):
Step 1: L-Aspartate <=> 4-Phospho-L-aspartate. Reaction R00480 (A0T30_14645), as in step 1 of module M00016.
Step 2: 4-Phospho-L-aspartate <=> L-Aspartate 4-semialdehyde. Reaction R02291 (A0T30_09445), as in step 2 of module M00016.
Step 3: L-Aspartate 4-semialdehyde <=> L-Homoserine. Reaction R01773 (A0T30_17480), as in step 3 of module M00018. Alternatively: Reaction R01775 (A0T30_17480), as in step 3 of module M00018.
Step 4: L-Homoserine <=> O-Succinyl-L-homoserine. Succinyl-CoA + L-Homoserine <=> CoA + O-Succinyl-L-homoserine (R01777, EC 2.3.1.46). Catalysed by homoserine O-acetyltransferase/O-succinyltransferase: metX (A0T30_03460).
Step 5: O-Succinyl-L-homoserine <=> L-Cystathionine. Reaction R03260.
Step 6: From the product of step 3: L-Homoserine <=> O-Phospho-L-homoserine. Reaction R01771 (thrH, A0T30_02405), as in step 4 of module M00018.
Step 7: O-Phospho-L-homoserine <=> L-Cystathionine. Reaction R13363.
Step 8: L-Cystathionine <=> L-Homocysteine. Reaction R01286.
Step 9: L-Homocysteine <=> L-Methionine. 5-Methyltetrahydrofolate + L-Homocysteine <=> Tetrahydrofolate + L-Methionine (R00946, EC 2.1.1.13). Catalysed by 5-methyltetrahydrofolate--homocysteine methyltransferase: A0T30_10885. Alternatively: 5-Methyltetrahydropteroyltri-L-glutamate + L-Homocysteine <=> Tetrahydropteroyltri-L-glutamate + L-Methionine (R04405, EC 2.1.1.14). Catalysed by 5-methyltetrahydropteroyltriglutamate--homocysteine methyltransferase: A0T30_15575.

C5 isoprenoid biosynthesis, non-mevalonate pathway (module M00096, partly present):
Step 1: D-Glyceraldehyde 3-phosphate + Pyruvate <=> 1-Deoxy-D-xylulose 5-phosphate. Pyruvate + D-Glyceraldehyde 3-phosphate <=> 1-Deoxy-D-xylulose 5-phosphate + CO2 (R05636, EC 2.2.1.7). Catalysed by 1-deoxy-D-xylulose-5-phosphate synthase: A0T30_19420.
Step 2: 1-Deoxy-D-xylulose 5-phosphate <=> 2-C-Methyl-D-erythritol 4-phosphate. 2-C-Methyl-D-erythritol 4-phosphate + NADP+ <=> 1-Deoxy-D-xylulose 5-phosphate + NADPH + H+ (R05688, EC 1.1.1.267). Catalysed by 1-deoxy-D-xylulose-5-phosphate reductoisomerase: A0T30_07360.
Step 3: 2-C-Methyl-D-erythritol 4-phosphate <=> 4-(Cytidine 5'-diphospho)-2-C-methyl-D-erythritol. 2-C-Methyl-D-erythritol 4-phosphate + CTP <=> 4-(Cytidine 5'-diphospho)-2-C-methyl-D-erythritol + Diphosphate (R05633, EC 2.7.7.60). Catalysed by 2-C-methyl-D-erythritol 4-phosphate cytidylyltransferase: ispD (A0T30_07440).
Step 4: 4-(Cytidine 5'-diphospho)-2-C-methyl-D-erythritol <=> 2-Phospho-4-(cytidine 5'-diphospho)-2-C-methyl-D-erythritol. 4-(Cytidine 5'-diphospho)-2-C-methyl-D-erythritol + ATP <=> 2-Phospho-4-(cytidine 5'-diphospho)-2-C-methyl-D-erythritol + ADP (R05634, EC 2.7.1.148). Catalysed by 4-diphosphocytidyl-2-C-methyl-D-erythritol kinase: A0T30_06170.
Step 5: 2-Phospho-4-(cytidine 5'-diphospho)-2-C-methyl-D-erythritol <=> 2-C-Methyl-D-erythritol 2,4-cyclodiphosphate. 2-Phospho-4-(cytidine 5'-diphospho)-2-C-methyl-D-erythritol <=> 2-C-Methyl-D-erythritol 2,4-cyclodiphosphate + CMP (R05637, EC 4.6.1.12). Catalysed by 2-C-methyl-D-erythritol 2,4-cyclodiphosphate synthase: ispF (A0T30_17085).
Step 6: 2-C-Methyl-D-erythritol 2,4-cyclodiphosphate <=> 1-Hydroxy-2-methyl-2-butenyl 4-diphosphate. 2-C-Methyl-D-erythritol 2,4-cyclodiphosphate + 2 Reduced ferredoxin <=> 1-Hydroxy-2-methyl-2-butenyl 4-diphosphate + H2O + 2 Oxidized ferredoxin (R08689, EC 1.17.7.1). Catalysed by (E)-4-hydroxy-3-methylbut-2-enyl-diphosphate synthase: A0T30_17705. Alternatively: 1-Hydroxy-2-methyl-2-butenyl 4-diphosphate + H2O + Oxidized flavodoxin <=> 2-C-Methyl-D-erythritol 2,4-cyclodiphosphate + Reduced flavodoxin (R10859, EC 1.17.7.3). Catalysed by (E)-4-hydroxy-3-methylbut-2-enyl-diphosphate synthase: A0T30_17705.
Step 7: 1-Hydroxy-2-methyl-2-butenyl 4-diphosphate <=> Isopentenyl diphosphate. 1-Hydroxy-2-methyl-2-butenyl 4-diphosphate + 2 Reduced ferredoxin + 2 H+ <=> Isopentenyl diphosphate + 2 Oxidized ferredoxin + H2O (R05884, EC 1.17.7.4). Catalysed by 4-hydroxy-3-methylbut-2-en-1-yl diphosphate reductase: ispH (A0T30_18830).
Step 8: Isopentenyl diphosphate <=> Dimethylallyl diphosphate. Reaction R01123.

Thiamine biosynthesis, prokaryotes, AIR (+ DXP/glycine) => TMP/TPP (module M00895, partly present):
Step 1: Sulfur-carrier protein <=> Adenylyl-[sulfur-carrier protein]. Reaction R07459.
Step 2: Adenylyl-[sulfur-carrier protein] <=> Thiocarboxy-[sulfur-carrier protein]. [Enzyme]-S-sulfanylcysteine + Adenylyl-[sulfur-carrier protein] + Reduced acceptor <=> AMP + Thiocarboxy-[sulfur-carrier protein] + [Enzyme]-cysteine + Acceptor (R07461, EC 2.8.1.4). Catalysed by tRNA uracil 4-sulfurtransferase: A0T30_03800.
Step 3: New starting compound: Glycine <=> Iminoglycine. Glycine + Oxygen <=> Iminoglycine + Hydrogen peroxide (R07463, EC 1.4.3.19). Catalysed by glycine oxidase: A0T30_18795.
Step 4: 1-Deoxy-D-xylulose 5-phosphate + Iminoglycine + Thiocarboxy-[sulfur-carrier protein] <=> 2-[(2R,5Z)-2-Carboxy-4-methylthiazol-5(2H)-ylidene]ethyl phosphate. 1-Deoxy-D-xylulose 5-phosphate + Iminoglycine + Thiocarboxy-[sulfur-carrier protein] <=> 2-[(2R,5Z)-2-Carboxy-4-methylthiazol-5(2H)-ylidene]ethyl phosphate + Sulfur-carrier protein + 2 H2O (R10247, EC 2.8.1.10). Catalysed by thiazole synthase: A0T30_00360.
Step 5: 2-[(2R,5Z)-2-Carboxy-4-methylthiazol-5(2H)-ylidene]ethyl phosphate <=> 2-(2-Carboxy-4-methylthiazol-5-yl)ethyl phosphate. Reaction R09977.
Step 6: New starting compound: Aminoimidazole ribotide <=> 4-Amino-2-methyl-5-(phosphooxymethyl)pyrimidine. Aminoimidazole ribotide + S-Adenosyl-L-methionine <=> 4-Amino-2-methyl-5-(phosphooxymethyl)pyrimidine + 5'-Deoxyadenosine + L-Methionine + Formate + CO (R03472, EC 4.1.99.17). Catalysed by phosphomethylpyrimidine synthase: A0T30_19285.
Step 7: 4-Amino-2-methyl-5-(phosphooxymethyl)pyrimidine <=> 4-Amino-5-hydroxymethyl-2-methylpyrimidine diphosphate. ATP + 4-Amino-2-methyl-5-(phosphooxymethyl)pyrimidine <=> ADP + 4-Amino-5-hydroxymethyl-2-methylpyrimidine diphosphate (R04509, EC 2.7.4.7). Catalysed by hydroxymethylpyrimidine/phosphomethylpyrimidine kinase: A0T30_05240.
Step 8: 4-Amino-5-hydroxymethyl-2-methylpyrimidine diphosphate + 2-(2-Carboxy-4-methylthiazol-5-yl)ethyl phosphate <=> Thiamin monophosphate. 4-Amino-5-hydroxymethyl-2-methylpyrimidine diphosphate + 2-(2-Carboxy-4-methylthiazol-5-yl)ethyl phosphate <=> Thiamin monophosphate + Diphosphate + CO2 (R10712, EC 2.5.1.3). Catalysed by thiamine-phosphate pyrophosphorylase: A0T30_05235.
Step 9: Thiamin monophosphate <=> Thiamin diphosphate. ATP + Thiamin monophosphate <=> ADP + Thiamin diphosphate (R00617, EC 2.7.4.16). Catalysed by thiamine-monophosphate kinase: A0T30_19460.

De novo pyrimidine biosynthesis, glutamine (+ PRPP) => UMP (module M00051, partly present):
Step 1: L-Glutamine <=> Carbamoyl phosphate. 2 ATP + L-Glutamine + HCO3- + H2O <=> 2 ADP + Orthophosphate + L-Glutamate + Carbamoyl phosphate (R00575, EC 6.3.5.5). Catalysed by carbamoyl-phosphate synthase large subunit: carB (A0T30_18170); carbamoyl-phosphate synthase small subunit: A0T30_18175.
Step 2: Carbamoyl phosphate <=> N-Carbamoyl-L-aspartate. Carbamoyl phosphate + L-Aspartate <=> Orthophosphate + N-Carbamoyl-L-aspartate (R01397, EC 2.1.3.2). Catalysed by aspartate carbamoyltransferase catalytic subunit: pyrB (A0T30_03520).
Step 3: N-Carbamoyl-L-aspartate <=> (S)-Dihydroorotate. (S)-Dihydroorotate + H2O <=> N-Carbamoyl-L-aspartate (R01993, EC 3.5.2.3). Catalysed by dihydroorotase: A0T30_03515, A0T30_09960.
Step 4: (S)-Dihydroorotate <=> Orotate. (S)-Dihydroorotate + Quinone <=> Orotate + Hydroquinone (R01868, EC 1.3.5.2). Catalysed by dihydroorotate dehydrogenase: A0T30_11070.
Step 5: Orotate + 5-Phospho-alpha-D-ribose 1-diphosphate <=> Orotidine 5'-phosphate. Orotidine 5'-phosphate + Diphosphate <=> Orotate + 5-Phospho-alpha-D-ribose 1-diphosphate (R01870, EC 2.4.2.10). Catalysed by orotate phosphoribosyltransferase: pyrE (A0T30_01030).
Step 6: Orotidine 5'-phosphate <=> UMP. Orotidine 5'-phosphate <=> UMP + CO2 (R00965, EC 4.1.1.23). Catalysed by orotidine-5'-phosphate decarboxylase: A0T30_12875.

Leucine degradation, leucine => acetoacetate + acetyl-CoA (module M00036, partly present):
Step 1: L-Leucine <=> 4-Methyl-2-oxopentanoate. L-Leucine + 2-Oxoglutarate <=> 4-Methyl-2-oxopentanoate + L-Glutamate (R01090, EC 2.6.1.42). Catalysed by branched-chain amino acid aminotransferase: A0T30_04690.
Step 2: 4-Methyl-2-oxopentanoate + Enzyme N6-(lipoyl)lysine => [Dihydrolipoyllysine-residue (2-methylpropanoyl)transferase] S-(3-methylbutanoyl)dihydrolipoyllysine. Reaction R07601 then R07602.
Step 3: [Dihydrolipoyllysine-residue (2-methylpropanoyl)transferase] S-(3-methylbutanoyl)dihydrolipoyllysine <=> 3-Methylbutanoyl-CoA + Enzyme N6-(dihydrolipoyl)lysine. Reaction R04097.
Step 4: Enzyme N6-(dihydrolipoyl)lysine <=> Enzyme N6-(lipoyl)lysine. Reaction R07618 (A0T30_11990), as in step 6 of module M00009.
Step 5: From the product of step 3: 3-Methylbutanoyl-CoA <=> 3-Methylcrotonyl-CoA. 3-Methylbutanoyl-CoA + FAD <=> 3-Methylcrotonyl-CoA + FADH2 (R04095, EC 1.3.8.4, 1.3.8.7). Catalysed by acyl-CoA dehydrogenase: A0T30_11690, A0T30_12615; isovaleryl-CoA dehydrogenase: A0T30_12640, A0T30_19315.
Step 6: 3-Methylcrotonyl-CoA <=> 3-Methylglutaconyl-CoA. ATP + 3-Methylcrotonyl-CoA + HCO3- <=> ADP + Orthophosphate + 3-Methylglutaconyl-CoA (R04138, EC 6.4.1.4). Catalysed by 3-methylcrotonyl-CoA carboxylase alpha subunit: A0T30_12655; 3-methylcrotonyl-CoA carboxylase beta subunit: A0T30_12645.
Step 7: 3-Methylglutaconyl-CoA <=> (S)-3-Hydroxy-3-methylglutaryl-CoA. (S)-3-Hydroxy-3-methylglutaryl-CoA <=> 3-Methylglutaconyl-CoA + H2O (R02085, EC 4.2.1.18). Catalysed by methylglutaconyl-CoA hydratase: A0T30_12650.
Step 8: (S)-3-Hydroxy-3-methylglutaryl-CoA <=> Acetoacetate. (S)-3-Hydroxy-3-methylglutaryl-CoA <=> Acetyl-CoA + Acetoacetate (R01360, EC 4.1.3.4). Catalysed by hydroxymethylglutaryl-CoA lyase: A0T30_12660.

Arginine biosynthesis, glutamate => acetylcitrulline => arginine (module M00845, partly present):
Step 1: L-Glutamate <=> N-Acetyl-L-glutamate. Acetyl-CoA + L-Glutamate <=> CoA + N-Acetyl-L-glutamate (R00259, EC 2.3.1.1). Catalysed by glutamate N-acetyltransferase / amino-acid N-acetyltransferase: argJ (A0T30_05910); amino-acid N-acetyltransferase: A0T30_03360; N-acetylglutamate synthase: A0T30_18710.
Step 2: N-Acetyl-L-glutamate <=> N-Acetyl-L-glutamate 5-phosphate. ATP + N-Acetyl-L-glutamate <=> ADP + N-Acetyl-L-glutamate 5-phosphate (R02649, EC 2.7.2.8). Catalysed by acetylglutamate kinase: A0T30_01020.
Step 3: N-Acetyl-L-glutamate 5-phosphate <=> N-Acetyl-L-glutamate 5-semialdehyde. N-Acetyl-L-glutamate 5-semialdehyde + Orthophosphate + NADP+ <=> N-Acetyl-L-glutamate 5-phosphate + NADPH + H+ (R03443, EC 1.2.1.38). Catalysed by N-acetyl-gamma-glutamyl-phosphate reductase: A0T30_19940.
Step 4: N-Acetyl-L-glutamate 5-semialdehyde <=> N-Acetylornithine. Reaction R02283.
Step 5: N-Acetylornithine + Carbamoyl phosphate <=> N-Acetyl-L-citrulline. Reaction R07245.
Step 6: N-Acetyl-L-citrulline <=> L-Citrulline. N-Acetyl-L-citrulline + H2O <=> Acetate + L-Citrulline (R09107, EC 3.5.1.16). Catalysed by acetylornithine deacetylase: A0T30_03355.
Step 7: L-Citrulline + L-Aspartate <=> N-(L-Arginino)succinate. Reaction R01954 (A0T30_09970), as in step 2 of module M00844.
Step 8: N-(L-Arginino)succinate <=> L-Arginine + Fumarate. Reaction R01086 (A0T30_00745), as in step 3 of module M00844.

Ornithine biosynthesis, glutamate => ornithine (module M00028, partly present):
Step 1: L-Glutamate <=> N-Acetyl-L-glutamate. Reaction R00259 (argJ, A0T30_03360, A0T30_18710), as in step 1 of module M00845.
Step 2: N-Acetyl-L-glutamate <=> N-Acetyl-L-glutamate 5-phosphate. Reaction R02649 (A0T30_01020), as in step 2 of module M00845.
Step 3: N-Acetyl-L-glutamate 5-phosphate <=> N-Acetyl-L-glutamate 5-semialdehyde. Reaction R03443 (A0T30_19940), as in step 3 of module M00845.
Step 4: N-Acetyl-L-glutamate 5-semialdehyde <=> N-Acetylornithine. Reaction R02283.
Step 5: N-Acetylornithine <=> L-Ornithine. N-Acetylornithine + H2O <=> Acetate + L-Ornithine (R00669, EC 3.5.1.16). Catalysed by acetylornithine deacetylase: A0T30_03355. Alternatively: N-Acetylornithine + L-Glutamate <=> L-Ornithine + N-Acetyl-L-glutamate (R02282, EC 2.3.1.35). Catalysed by glutamate N-acetyltransferase / amino-acid N-acetyltransferase: argJ.

Glyoxylate cycle (module M00012, partly present):
Step 1: Acetyl-CoA + Oxaloacetate <=> Citrate. Reaction R00351 (gltA, A0T30_12255), as in step 1 of module M00009.
Step 2: Citrate <=> cis-Aconitate. Reaction R01325 (A0T30_09930), as in step 2 of module M00009.
Step 3: cis-Aconitate <=> Isocitrate. Reaction R01900 (A0T30_09930), as in step 2 of module M00009.
Step 4: Isocitrate <=> Glyoxylate. Isocitrate <=> Succinate + Glyoxylate (R00479, EC 4.1.3.1). Catalysed by isocitrate/methylisocitrate lyase: A0T30_13270.
Step 5: Acetyl-CoA + Glyoxylate <=> (S)-Malate. (S)-Malate + CoA <=> Acetyl-CoA + H2O + Glyoxylate (R00472, EC 2.3.3.9). Catalysed by malate synthase: A0T30_04010.
Step 6: (S)-Malate <=> Oxaloacetate. Reaction R00342.

ADP-LDmanHep biosynthesis, sedoheptulose-7P => ADP-LDmanHep (module M00064, partly present):
Step 1: Sedoheptulose 7-phosphate <=> D-glycero-beta-D-manno-Heptose 7-phosphate (R05645, EC 5.3.1.28). Catalysed by D-sedoheptulose 7-phosphate isomerase: A0T30_05795.
Step 2: D-glycero-beta-D-manno-Heptose 7-phosphate <=> D-glycero-beta-D-manno-Heptose 1,7-bisphosphate. ATP + D-glycero-beta-D-manno-Heptose 7-phosphate <=> ADP + D-glycero-beta-D-manno-Heptose 1,7-bisphosphate (R05646, EC 2.7.1.167). Catalysed by D-beta-D-heptose 7-phosphate kinase / D-beta-D-heptose 1-phosphate adenosyltransferase: A0T30_04780.
Step 3: D-glycero-beta-D-manno-Heptose 1,7-bisphosphate <=> D-glycero-beta-D-manno-Heptose 1-phosphate. D-glycero-beta-D-manno-Heptose 1,7-bisphosphate + H2O <=> D-glycero-beta-D-manno-Heptose 1-phosphate + Orthophosphate (R05647, EC 3.1.3.82). Catalysed by D-glycero-D-manno-heptose 1,7-bisphosphate phosphatase: A0T30_02060.
Step 4: D-glycero-beta-D-manno-Heptose 1-phosphate <=> ADP-D-glycero-beta-D-manno-heptose. ATP + D-glycero-beta-D-manno-Heptose 1-phosphate <=> Diphosphate + ADP-D-glycero-beta-D-manno-heptose (R05644, EC 2.7.7.70). Catalysed by D-beta-D-heptose 7-phosphate kinase / D-beta-D-heptose 1-phosphate adenosyltransferase: A0T30_04780.
Step 5: ADP-D-glycero-beta-D-manno-heptose <=> ADP-L-glycero-beta-D-manno-heptose. Reaction R05176.

Adenine ribonucleotide degradation, AMP => Urate (module M00958, partly present):
Step 1: AMP <=> IMP. Reaction R00181.
Step 2: IMP <=> Inosine. IMP + H2O <=> Inosine + Orthophosphate (R01126, EC 3.1.3.5, 3.1.3.-). Catalysed by 5'/3'-nucleotidase: A0T30_17075; GMP/IMP 5'-nucleotidase: A0T30_00340.
Step 3: From the substrate of step 1: AMP <=> Adenosine. AMP + H2O <=> Adenosine + Orthophosphate (R00183, EC 3.1.3.5). Catalysed by 5'/3'-nucleotidase: A0T30_17075.
Step 4: Adenosine <=> Inosine. Adenosine + H2O <=> Inosine + Ammonia (R01560, EC 3.5.4.4). Catalysed by purine-nucleoside/S-methyl-5'-thioadenosine phosphorylase / adenosine deaminase: A0T30_18765.
Step 5: Inosine <=> Hypoxanthine. Inosine + Orthophosphate <=> Hypoxanthine + alpha-D-Ribose 1-phosphate (R01863, EC 2.4.2.1). Catalysed by purine-nucleoside/S-methyl-5'-thioadenosine phosphorylase / adenosine deaminase: A0T30_18765; purine/pyrimidine-nucleoside phosphorylase: A0T30_11925.
Step 6: Hypoxanthine <=> Xanthine. Reaction R01768 or R01769.
Step 7: Xanthine <=> Urate. Reaction R02103 or R02107.

CDP-Abe biosynthesis, Glc-1P => CDP-Abe (module M01030, partly present):
Step 1: D-Glucose 1-phosphate <=> CDP-glucose. CTP + D-Glucose 1-phosphate <=> Diphosphate + CDP-glucose (R00956, EC 2.7.7.33). Catalysed by glucose-1-phosphate cytidylyltransferase: A0T30_11265.
Step 2: CDP-glucose <=> CDP-4-dehydro-6-deoxy-D-glucose. CDP-glucose <=> CDP-4-dehydro-6-deoxy-D-glucose + H2O (R02426, EC 4.2.1.45). Catalysed by CDP-glucose 4,6-dehydratase: A0T30_11270.
Step 3: CDP-4-dehydro-6-deoxy-D-glucose <=> CDP-4-dehydro-3,6-dideoxy-D-glucose. CDP-4-dehydro-3,6-dideoxy-D-glucose + NAD+ + H2O <=> CDP-4-dehydro-6-deoxy-D-glucose + NADH + H+ (R03391, EC 1.17.1.1). Catalysed by CDP-4-dehydro-6-deoxyglucose reductase, E3: A0T30_03210. Alternatively: CDP-4-dehydro-3,6-dideoxy-D-glucose + NADP+ + H2O <=> CDP-4-dehydro-6-deoxy-D-glucose + NADPH + H+ (R03392, EC 1.17.1.1). Catalysed by CDP-4-dehydro-6-deoxyglucose reductase, E3: A0T30_03210.
Step 4: CDP-4-dehydro-3,6-dideoxy-D-glucose <=> CDP-abequose. Reaction R08711.

C10-C20 isoprenoid biosynthesis, bacteria (module M00364, partly present):
Step 1: Dimethylallyl diphosphate + Isopentenyl diphosphate <=> Geranyl diphosphate. Dimethylallyl diphosphate + Isopentenyl diphosphate <=> Diphosphate + Geranyl diphosphate (R01658, EC 2.5.1.1). Catalysed by geranylgeranyl diphosphate synthase, type II: A0T30_19400.
Step 2: Geranyl diphosphate + Isopentenyl diphosphate <=> trans,trans-Farnesyl diphosphate. Geranyl diphosphate + Isopentenyl diphosphate <=> Diphosphate + trans,trans-Farnesyl diphosphate (R02003, EC 2.5.1.10). Catalysed by geranylgeranyl diphosphate synthase, type II: A0T30_19400.
Step 3: trans,trans-Farnesyl diphosphate + Isopentenyl diphosphate <=> Geranylgeranyl diphosphate. trans,trans-Farnesyl diphosphate + Isopentenyl diphosphate <=> Diphosphate + Geranylgeranyl diphosphate (R02061, EC 2.5.1.29). Catalysed by geranylgeranyl diphosphate synthase, type II: A0T30_19400.

Methionine degradation (module M00035, partly present):
Step 1: L-Methionine <=> S-Adenosyl-L-methionine. Reaction R00177 (A0T30_03660), as in step 1 of module M00034.
Step 2: S-Adenosyl-L-methionine <=> S-Adenosyl-L-homocysteine. S-Adenosyl-L-methionine + DNA cytosine <=> S-Adenosyl-L-homocysteine + 5-Methylcytosine in DNA (R04858, EC 2.1.1.37). Catalysed by DNA (cytosine-5)-methyltransferase 1: A0T30_10305.
Step 3: S-Adenosyl-L-homocysteine <=> L-Homocysteine. S-Adenosyl-L-homocysteine + H2O <=> Adenosine + L-Homocysteine (R00192, EC 3.13.2.1). Catalysed by adenosylhomocysteinase: A0T30_03645.
Step 4: L-Serine + L-Homocysteine <=> L-Cystathionine. Reaction R01290.

C1-unit interconversion, prokaryotes (module M00140, partly present):
Step 1: Tetrahydrofolate <=> 5,10-Methylenetetrahydrofolate. 5,10-Methylenetetrahydrofolate + Glycine + H2O <=> Tetrahydrofolate + L-Serine (R00945, EC 2.1.2.1). Catalysed by glycine hydroxymethyltransferase: glyA (A0T30_18950).
Step 2: 5,10-Methylenetetrahydrofolate <=> 5,10-Methenyltetrahydrofolate. 5,10-Methylenetetrahydrofolate + NADP+ <=> 5,10-Methenyltetrahydrofolate + NADPH (R01220, EC 1.5.1.5). Catalysed by methylenetetrahydrofolate dehydrogenase (NADP+) / methenyltetrahydrofolate cyclohydrolase: A0T30_10245.
Step 3: 5,10-Methenyltetrahydrofolate <=> 10-Formyltetrahydrofolate. 5,10-Methenyltetrahydrofolate + H2O <=> 10-Formyltetrahydrofolate + H+ (R01655, EC 3.5.4.9). Catalysed by methylenetetrahydrofolate dehydrogenase (NADP+) / methenyltetrahydrofolate cyclohydrolase: A0T30_10245.
Step 4: 10-Formyltetrahydrofolate <=> Tetrahydrofolate. Reaction R00943.

Isoleucine biosynthesis, pyruvate => 2-oxobutanoate (module M00535, partly present):
Step 1: Pyruvate <=> (R)-2-Methylmalate. Reaction R07399.
Step 2: (R)-2-Methylmalate <=> 2-Methylmaleate. (R)-2-Methylmalate <=> 2-Methylmaleate + H2O (R03896, EC 4.2.1.35). Catalysed by 3-isopropylmalate/(R)-2-methylmalate dehydratase large subunit: A0T30_09430; 3-isopropylmalate/(R)-2-methylmalate dehydratase small subunit: A0T30_09435.
Step 3: 2-Methylmaleate <=> D-erythro-3-Methylmalate. 2-Methylmaleate + H2O <=> D-erythro-3-Methylmalate (R03898, EC 4.2.1.35). Catalysed by 3-isopropylmalate/(R)-2-methylmalate dehydratase large subunit: A0T30_09430; 3-isopropylmalate/(R)-2-methylmalate dehydratase small subunit: A0T30_09435.
Step 4: D-erythro-3-Methylmalate <=> 2-Oxobutanoate. 2-Oxobutanoate + CO2 + NADH + H+ <=> D-erythro-3-Methylmalate + NAD+ (R00994, EC 1.1.1.85). Catalysed by 3-isopropylmalate dehydrogenase: A0T30_09440.

Hydroxyproline degradation, trans-4-hydroxy-L-proline => 2-oxoglutarate (module M00948, partly present):
Step 1: Hydroxyproline <=> cis-4-Hydroxy-D-proline (R03296, EC 5.1.1.8). Catalysed by 4-hydroxyproline epimerase: A0T30_01455.
Step 2: cis-4-Hydroxy-D-proline <=> 1-Pyrroline-4-hydroxy-2-carboxylate. Reaction R11428.
Step 3: 1-Pyrroline-4-hydroxy-2-carboxylate <=> 2,5-Dioxopentanoate. 1-Pyrroline-4-hydroxy-2-carboxylate + H2O <=> 2,5-Dioxopentanoate + Ammonia (R02280, EC 3.5.4.22). Catalysed by 1-pyrroline-4-hydroxy-2-carboxylate deaminase: A0T30_01520.
Step 4: 2,5-Dioxopentanoate <=> 2-Oxoglutarate. 2,5-Dioxopentanoate + NADP+ + H2O <=> 2-Oxoglutarate + NADPH + H+ (R00264, EC 1.2.1.26). Catalysed by 2,5-dioxopentanoate dehydrogenase: A0T30_01525.

Thiamine salvage pathway, HMP/HET => TMP (module M00899, partly present):
Step 1: 5-(2-Hydroxyethyl)-4-methylthiazole <=> 4-Methyl-5-(2-phosphooxyethyl)thiazole. Reaction R04448.
Step 2: New starting compound: 4-Amino-5-hydroxymethyl-2-methylpyrimidine <=> 4-Amino-2-methyl-5-(phosphooxymethyl)pyrimidine. ATP + 4-Amino-5-hydroxymethyl-2-methylpyrimidine <=> ADP + 4-Amino-2-methyl-5-(phosphooxymethyl)pyrimidine (R03471, EC 2.7.1.49). Catalysed by hydroxymethylpyrimidine/phosphomethylpyrimidine kinase: A0T30_05240.
Step 3: 4-Amino-2-methyl-5-(phosphooxymethyl)pyrimidine <=> 4-Amino-5-hydroxymethyl-2-methylpyrimidine diphosphate. Reaction R04509 (A0T30_05240), as in step 7 of module M00895.
Step 4: 4-Amino-5-hydroxymethyl-2-methylpyrimidine diphosphate + 4-Methyl-5-(2-phosphooxyethyl)thiazole <=> Thiamin monophosphate. 4-Amino-5-hydroxymethyl-2-methylpyrimidine diphosphate + 4-Methyl-5-(2-phosphooxyethyl)thiazole <=> Diphosphate + Thiamin monophosphate (R03223, EC 2.5.1.3). Catalysed by thiamine-phosphate pyrophosphorylase: A0T30_05235.

Acylglycerol degradation (module M00098, partly present):
Step 1: Triacylglycerol <=> 1,2-Diacyl-sn-glycerol. Triacylglycerol + H2O <=> 1,2-Diacyl-sn-glycerol + Fatty acid (R02250, EC 3.1.1.3). Catalysed by triacylglycerol lipase: A0T30_00790, A0T30_10760, A0T30_12125.
Step 2: 1,2-Diacyl-sn-glycerol <=> 1-Acylglycerol. 1,2-Diacyl-sn-glycerol + H2O <=> 1-Acylglycerol + Fatty acid (R02687, EC 3.1.1.3). Catalysed by triacylglycerol lipase: A0T30_00790, A0T30_10760, A0T30_12125.
Step 3: 1-Acylglycerol <=> Glycerol. Reaction R01351.

UDP-Glc biosynthesis, Glc => UDP-Glc (module M00549, partly present):
Step 1: alpha-D-Glucose <=> alpha-D-Glucose 6-phosphate. Reaction R01786 or R02189.
Step 2: alpha-D-Glucose 6-phosphate <=> D-Glucose 1-phosphate. D-Glucose 1-phosphate <=> alpha-D-Glucose 6-phosphate (R00959, EC 5.4.2.2). Catalysed by phosphomannomutase / phosphoglucomutase: A0T30_01015.
Step 3: D-Glucose 1-phosphate <=> UDP-glucose. UTP + D-Glucose 1-phosphate <=> Diphosphate + UDP-glucose (R00289, EC 2.7.7.9). Catalysed by UTP--glucose-1-phosphate uridylyltransferase: A0T30_12325.

Guanine ribonucleotide degradation, GMP => Urate (module M00959, partly present):
Step 1: GMP <=> Guanosine. GMP + H2O <=> Guanosine + Orthophosphate (R01227, EC 3.1.3.5, 3.1.3.-). Catalysed by 5'/3'-nucleotidase: A0T30_17075; GMP/IMP 5'-nucleotidase: A0T30_00340.
Step 2: Guanosine <=> Guanine. Guanosine + Orthophosphate <=> Guanine + alpha-D-Ribose 1-phosphate (R02147, EC 2.4.2.1). Catalysed by purine-nucleoside/S-methyl-5'-thioadenosine phosphorylase / adenosine deaminase: A0T30_18765; purine/pyrimidine-nucleoside phosphorylase: A0T30_11925.
Step 3: Guanine <=> Xanthine. Reaction R01676.
Step 4: Xanthine <=> Urate. Reaction R02103 or R02107.

GDP-DDmanHep biosynthesis, sedoheptulose-7P => GDP-DDmanHep (module M01028, partly present):
Step 1: Sedoheptulose 7-phosphate <=> D-glycero-alpha-D-manno-Heptose 7-phosphate (R09769, EC 5.3.1.28). Catalysed by D-sedoheptulose 7-phosphate isomerase: A0T30_05795.
Step 2: D-glycero-alpha-D-manno-Heptose 7-phosphate <=> D-glycero-alpha-D-manno-Heptose 1,7-bisphosphate. Reaction R09770.
Step 3: D-glycero-alpha-D-manno-Heptose 1,7-bisphosphate <=> D-glycero-alpha-D-manno-Heptose 1-phosphate. D-glycero-alpha-D-manno-Heptose 1,7-bisphosphate + H2O <=> D-glycero-alpha-D-manno-Heptose 1-phosphate + Orthophosphate (R09771, EC 3.1.3.83). Catalysed by D-glycero-D-manno-heptose 1,7-bisphosphate phosphatase: A0T30_02060.
Step 4: D-glycero-alpha-D-manno-Heptose 1-phosphate <=> GDP-D-glycero-alpha-D-manno-heptose. Reaction R09772.

UDP-Xyl/L-Ara biosynthesis, UDP-Glc => UDP-Xyl => UDP-L-Ala (module M00997, partly present):
Step 1: UDP-glucose <=> UDP-glucuronate. UDP-glucose + H2O + 2 NAD+ <=> UDP-glucuronate + 2 NADH + 2 H+ (R00286, EC 1.1.1.22). Catalysed by UDPglucose 6-dehydrogenase: A0T30_15140.
Step 2: UDP-glucuronate <=> UDP-D-xylose. UDP-glucuronate <=> UDP-D-xylose + CO2 (R01384, EC 4.1.1.35). Catalysed by UDP-glucuronate decarboxylase: A0T30_00435.
Step 3: UDP-D-xylose <=> UDP-L-arabinose. Reaction R01473.

Dimethylsulfoniopropionate (DMSP) degradation, demethylation pathway, DMSP => methanethiol (module M00990, partly present):
Step 1: S,S-Dimethyl-beta-propiothetin <=> 3-(Methylthio)propanoate. Reaction R10333.
Step 2: 3-(Methylthio)propanoate <=> 3-(Methylthio)propanoyl-CoA. ATP + 3-(Methylthio)propanoate + CoA <=> AMP + Diphosphate + 3-(Methylthio)propanoyl-CoA (R10820, EC 6.2.1.44). Catalysed by 3-(methylthio)propionyl---CoA ligase: A0T30_05030.
Step 3: 3-(Methylthio)propanoyl-CoA <=> 3-(Methylthio)acryloyl-CoA. 3-(Methylthio)propanoyl-CoA + Acceptor <=> 3-(Methylthio)acryloyl-CoA + Reduced acceptor (R11130, EC 1.3.99.41). Catalysed by 3-(methylsulfanyl)propanoyl-CoA dehydrogenase: A0T30_04095, A0T30_04105, A0T30_05015, A0T30_17295.
Step 4: 3-(Methylthio)acryloyl-CoA <=> Methanethiol + Acetaldehyde. Reaction R10936.

Further reactions:
  (25R)-3alpha,7alpha,12alpha-Trihydroxy-5beta-cholestan-26-oyl-CoA <=> (25S)-3alpha,7alpha,12alpha-Trihydroxy-5beta-cholestan-26-oyl-CoA (R08734, EC 5.1.99.4). Catalysed by alpha-methylacyl-CoA racemase: A0T30_08765.
  (25R)-3alpha,7alpha-Dihydroxy-5beta-cholestanoyl-CoA <=> (25S)-3alpha,7alpha-Dihydroxy-5beta-cholestanoyl-CoA (R08739, EC 5.1.99.4). Catalysed by alpha-methylacyl-CoA racemase: A0T30_08765.
  3-Hydroxypropionyl-CoA <=> Propenoyl-CoA. 3-Hydroxypropionyl-CoA <=> Propenoyl-CoA + H2O (R03045, EC 4.2.1.17). Catalysed by 3-hydroxyacyl-CoA dehydrogenase / enoyl-CoA hydratase / 3-hydroxybutyryl-CoA epimerase: A0T30_14095; 3-hydroxyacyl-CoA dehydrogenase / enoyl-CoA hydratase / 3-hydroxybutyryl-CoA epimerase / enoyl-CoA isomerase: fadB.
  Propenoyl-CoA <=> Propanoyl-CoA. Propanoyl-CoA + NADP+ <=> Propenoyl-CoA + NADPH + H+ (R00919, EC 1.3.1.-). Catalysed by acrylyl-CoA reductase (NADPH): A0T30_10715.
  3-Oxo-OPC8-CoA <=> OPC6-CoA. OPC6-CoA + Acetyl-CoA <=> CoA + 3-Oxo-OPC8-CoA (R07891, EC 2.3.1.16). Catalysed by acetyl-CoA acyltransferase: A0T30_13425, fadA, A0T30_17315.
  3-Oxo-OPC6-CoA <=> OPC4-CoA. OPC4-CoA + Acetyl-CoA <=> CoA + 3-Oxo-OPC6-CoA (R07895, EC 2.3.1.16). Catalysed by acetyl-CoA acyltransferase: A0T30_13425, fadA, A0T30_17315.
  3-Oxo-OPC4-CoA <=> (+)-7-Isojasmonic acid CoA. (+)-7-Isojasmonic acid CoA + Acetyl-CoA <=> CoA + 3-Oxo-OPC4-CoA (R07899, EC 2.3.1.16). Catalysed by acetyl-CoA acyltransferase: A0T30_13425, fadA, A0T30_17315.
  (R)-3-Hydroxybutanoyl-CoA <=> Crotonoyl-CoA. (R)-3-Hydroxybutanoyl-CoA <=> Crotonoyl-CoA + H2O (R03027, EC 4.2.1.55). Catalysed by 3-hydroxybutyryl-CoA dehydratase: A0T30_08000.
  2-Oxoglutarate <=> L-Glutamate. L-Glutamate + NADP+ + H2O <=> 2-Oxoglutarate + Ammonia + NADPH + H+ (R00248, EC 1.4.1.13, 1.4.1.4). Catalysed by glutamate dehydrogenase (NADP+): A0T30_18935; glutamate synthase (NADPH) large chain: gltB (A0T30_04405); glutamate synthase (NADPH) small chain: A0T30_04410.
  D-Erythrose 4-phosphate + Glycerone phosphate <=> Sedoheptulose 1,7-bisphosphate. Sedoheptulose 1,7-bisphosphate <=> Glycerone phosphate + D-Erythrose 4-phosphate (R01829, EC 4.1.2.13). Catalysed by fructose-bisphosphate aldolase, class II: A0T30_03700.
  trans-Anhydromevalonate 5-phosphate <=> Isopentenyl phosphate. trans-Anhydromevalonate 5-phosphate <=> Isopentenyl phosphate + CO2 (R12895, EC 4.1.1.126). Catalysed by flavin prenyltransferase: A0T30_04985.
  Phosphoenolpyruvate <=> Pyruvate. ATP + Pyruvate <=> ADP + Phosphoenolpyruvate (R00200, EC 2.7.1.40). Catalysed by pyruvate kinase: A0T30_16550.
